One subsystem of AGORA2 Streptococcus agalactiae CCUG 44186, a genome-scale metabolic model of Streptococcus agalactiae CCUG 44186, version 2.01: 460 reactions and 128 genes (part 2 of 3).

156. beta-glucuronidase reaction product export Deaminated Amiodarone (M5)
   Deaminated Amiodarone (M5) [cytosol] → Deaminated Amiodarone (M5) [extracellular space]

157. diacetyl transport out via proton antiport
   Diacetyl [cytosol] + H+ [extracellular space] → Diacetyl [extracellular space] + H+ [cytosol]

158. M-diaminopimelic acid ABC transport
   meso-2,6-Diaminoheptanedioate [extracellular space] + ATP [cytosol] + H2O [cytosol] → meso-2,6-Diaminoheptanedioate [cytosol] + ADP [cytosol] + H+ [cytosol] + phosphate [cytosol]

159. Glucuronate transport in via proton symport Diclofenac Acyl Glucuronide
   Diclofenac Acyl Glucuronide [extracellular space] + H+ [extracellular space] → Diclofenac Acyl Glucuronide [cytosol] + H+ [cytosol]

160. beta-glucuronidase reaction product export Diclofenac
   Diclofenac [cytosol] → Diclofenac [extracellular space]

161. Glucuronate transport in via proton symport Di-N-Desethylamiodarone Glucuronide Conjugate (DDEA_Glc)
   Di-N-Desethylamiodarone Glucuronide Conjugate (DDEA_Glc) [extracellular space] + H+ [extracellular space] → Di-N-Desethylamiodarone Glucuronide Conjugate (DDEA_Glc) [cytosol] + H+ [cytosol]

162. beta-glucuronidase reaction product export Di-N-Desethylamiodarone (DDEA)
   Di-N-Desethylamiodarone (DDEA) [cytosol] → Di-N-Desethylamiodarone (DDEA) [extracellular space]

163. Glucuronate transport in via proton symport Desmethylastemozole Glucuronide
   Desmethylastemozole Glucuronide [extracellular space] + H+ [extracellular space] → Desmethylastemozole Glucuronide [cytosol] + H+ [cytosol]

164. beta-glucuronidase reaction product export Desmethylastemizole
   Desmethylastemizole [cytosol] → Desmethylastemizole [extracellular space]

165. Gemcitabine (2,2-difluorodeoxycytidine) Purine nucleoside ABC transporter
   ATP [cytosol] + Gemcitabine [extracellular space] + H2O [cytosol] → ADP [cytosol] + Gemcitabine [cytosol] + H+ [cytosol] + phosphate [cytosol]
   Genes: 1105266.3.791_23.peg or 1105266.3.797_22.peg or 1105266.3.798_23.peg or 1105266.3.799_24.peg or 1105266.3.800_25.peg

166. 2,2-Difluorodeoxyuridine export
   2,2-Difluorodeoxyuridine [cytosol] → 2,2-Difluorodeoxyuridine [extracellular space]
   Genes: 1105266.3.791_23.peg or 1105266.3.797_22.peg or 1105266.3.798_23.peg or 1105266.3.799_24.peg or 1105266.3.800_25.peg

167. Glucuronate transport in via proton symport Digoxin 16-Glucuronide
   Digoxin 16-Glucuronide [extracellular space] + H+ [extracellular space] → Digoxin 16-Glucuronide [cytosol] + H+ [cytosol]

168. beta-glucuronidase reaction product export Digoxin
   Digoxin [cytosol] → Digoxin [extracellular space]

169. Glucuronate transport in via proton symport Deleobuvir Glucuronide
   Deleobuvir Glucuronide [extracellular space] + H+ [extracellular space] → Deleobuvir Glucuronide [cytosol] + H+ [cytosol]

170. beta-glucuronidase reaction product export Deleobuvir
   Deleobuvir [cytosol] → Deleobuvir [extracellular space]

171. beta-glucuronidase reaction product export 5-O-Desmethyl Donepezil
   5-O-Desmethyl Donepezil [cytosol] → 5-O-Desmethyl Donepezil [extracellular space]

172. beta-glucuronidase reaction product export 6-O-Desmethyldonepezil
   6-O-Desmethyldonepezil [cytosol] → 6-O-Desmethyldonepezil [extracellular space]

173. Glucuronate transport in via proton symport Donepezil Metabolite M11
   Donepezil Metabolite M11 [extracellular space] + H+ [extracellular space] → Donepezil Metabolite M11 [cytosol] + H+ [cytosol]

174. Glucuronate transport in via proton symport Donepezil Metabolite M12
   Donepezil Metabolite M12 [extracellular space] + H+ [extracellular space] → Donepezil Metabolite M12 [cytosol] + H+ [cytosol]

175. Glucuronate transport in via proton symport Donepezil Metabolite M13
   Donepezil Metabolite M13 [extracellular space] + H+ [extracellular space] → Donepezil Metabolite M13 [cytosol] + H+ [cytosol]

176. Glucuronate transport in via proton symport Donepezil Metabolite M14
   Donepezil Metabolite M14 [extracellular space] + H+ [extracellular space] → Donepezil Metabolite M14 [cytosol] + H+ [cytosol]

177. beta-glucuronidase reaction product export Donepezil Metabolite M9
   Donepezil Metabolite M9 [cytosol] → Donepezil Metabolite M9 [extracellular space]

178. Glucuronate transport in via proton symport Etravarine Dihydroxylated Glucuronide
   Etravarine Dihydroxylated Glucuronide [extracellular space] + H+ [extracellular space] → Etravarine Dihydroxylated Glucuronide [cytosol] + H+ [cytosol]

179. beta-glucuronidase reaction product export Etravarine Dihydroxylated (M4  M5  M6)
   Etravarine Dihydroxylated (M4, M5, M6) [cytosol] → Etravarine Dihydroxylated (M4, M5, M6) [extracellular space]

180. Glucuronate transport in via proton symport Dihydroxyvoriconazole Glucuronide
   Dihydroxyvoriconazole Glucuronide [extracellular space] + H+ [extracellular space] → Dihydroxyvoriconazole Glucuronide [cytosol] + H+ [cytosol]

181. beta-glucuronidase reaction product export Dihydroxyvoriconazole
   Dihydroxyvoriconazole [cytosol] → Dihydroxyvoriconazole [extracellular space]

182. Deoxyribose transport via ABC system
   ATP [cytosol] + 2-deoxy-D-ribose [extracellular space] + H2O [cytosol] → ADP [cytosol] + 2-deoxy-D-ribose [cytosol] + H+ [cytosol] + phosphate [cytosol]
   Genes: SAG0074_RS119660 and SAG0074_RS119650 and SAG0074_RS119645 and SAG0074_RS119655

183. Glucuronate transport in via proton symport Dextrorphan O-Glucuronide
   Dextrorphan O-Glucuronide [extracellular space] + H+ [extracellular space] → Dextrorphan O-Glucuronide [cytosol] + H+ [cytosol]

184. beta-glucuronidase reaction product export Dextrorphan
   Dextrorphan [cytosol] → Dextrorphan [extracellular space]

185. D-Lactate Transport via Proton Symport
   H+ [extracellular space] + D-lactate [extracellular space] ⇌ H+ [cytosol] + D-lactate [cytosol]

186. Glucuronate transport in via proton symport Efavirenz Glucuronide
   Efavirenz Glucuronide [extracellular space] + H+ [extracellular space] → Efavirenz Glucuronide [cytosol] + H+ [cytosol]

187. beta-glucuronidase reaction product export Efavirenz
   Efavirenz [cytosol] → Efavirenz [extracellular space]

188. Glucuronate transport in via proton symport Eltrombopag Glucuronide (M2)
   Eltrombopag Glucuronide (M2) [extracellular space] + H+ [extracellular space] → Eltrombopag Glucuronide (M2) [cytosol] + H+ [cytosol]

189. Glucuronate transport in via proton symport Eltrombopag M3 (Glucuronide Conjugate)
   Eltrombopag M3 (Glucuronide Conjugate) [extracellular space] + H+ [extracellular space] → Eltrombopag M3 (Glucuronide Conjugate) [cytosol] + H+ [cytosol]

190. Glucuronate transport in via proton symport Eltrombopag M4 (Glucuronide Conjugate)
   Eltrombopag M4 (Glucuronide Conjugate) [extracellular space] + H+ [extracellular space] → Eltrombopag M4 (Glucuronide Conjugate) [cytosol] + H+ [cytosol]

191. beta-glucuronidase reaction product export Eltrombopag
   Eltrombopag [cytosol] → Eltrombopag [extracellular space]

192. beta-glucuronidase reaction product export estradiol
   Estradiol c [cytosol] → Estradiol c [extracellular space]

193. beta-glucuronidase reaction product export estriol
   Estriol c [cytosol] → Estriol c [extracellular space]

194. beta-glucuronidase reaction product export estrone
   Estrone cytosol [cytosol] → Estrone cytosol [extracellular space]

195. ethanol reversible transport via proton symport
   Ethanol [extracellular space] + H+ [extracellular space] ⇌ Ethanol [cytosol] + H+ [cytosol]

196. Glucuronate transport in via proton symport Ezetimibe Glucuronide
   Ezetimibe Glucuronide [extracellular space] + H+ [extracellular space] → Ezetimibe Glucuronide [cytosol] + H+ [cytosol]

197. beta-glucuronidase reaction product export Ezetimibe
   Ezetimibe [cytosol] → Ezetimibe [extracellular space]

198. iron (II) transport via ABC system
   ATP [cytosol] + Fe2+ [extracellular space] + H2O [cytosol] → ADP [cytosol] + Fe2+ [cytosol] + H+ [cytosol] + phosphate [cytosol]

199. iron (III) transport via ABC system, EC 3.6.3.30
   ATP [cytosol] + Fe3+ [extracellular space] + H2O [cytosol] → ADP [cytosol] + Fe3+ [cytosol] + H+ [cytosol] + phosphate [cytosol]

200. Ferrichrome transport via ABC module
   ATP [cytosol] + Ferrichrome [extracellular space] + H2O [cytosol] → ADP [cytosol] + Ferrichrome [cytosol] + H+ [cytosol] + phosphate [cytosol]
   Genes: (unknown gene and SAG0074_RS117440 and unknown genes and (SAG0074_RS117430 or SAG0074_RS114115) and unknown gene)

201. iron (III) dicitrate transport via ABC system
   ATP [cytosol] + 2 Citrate [extracellular space] + Fe3+ [extracellular space] + H2O [cytosol] → ADP [cytosol] + 2 Citrate [cytosol] + Fe3+ [cytosol] + H+ [cytosol] + phosphate [cytosol]
   Genes: SAG0074_RS117425

202. Folate Transport by ABCa11
   ATP [cytosol] + Folate [cytosol] + H2O [cytosol] → ADP [cytosol] + Folate [extracellular space] + H+ [cytosol] + phosphate [cytosol]
   Genes: 1105266.3.709_27.peg

203. formate transport via diffusion
   Formate [extracellular space] ⇌ Formate [cytosol]

204. D-fructose transport via PEP:Pyr PTS
   D-Fructose [extracellular space] + Phosphoenolpyruvate [cytosol] → D-Fructose 1-phosphate [cytosol] + Pyruvate [cytosol]
   Genes: SAG0074_RS114415 and SAG0074_RS114415 and unknown gene and SAG0074_RS114415 and SAG0074_RS120880

205. Glucuronate transport in via proton symport fluvstatin-glucuronide
   fluvstatin-glucuronide [extracellular space] + H+ [extracellular space] → fluvstatin-glucuronide [cytosol] + H+ [cytosol]

206. Glucuronate transport in via proton symport des-isopropyl-dihydro-fluvastatin-tetranor-glucuronide
   des-isopropyl-dihydro-fluvastatin-tetranor-glucuronide [extracellular space] + H+ [extracellular space] → des-isopropyl-dihydro-fluvastatin-tetranor-glucuronide [cytosol] + H+ [cytosol]

207. beta-glucuronidase reaction product export des-isopropyl-dihydro-fluvastatin-tetranor
   des-isopropyl-dihydro-fluvastatin-tetranor [cytosol] → des-isopropyl-dihydro-fluvastatin-tetranor [extracellular space]

208. beta-glucuronidase reaction product export fluvastatin
   fluvastatin [cytosol] → fluvastatin [extracellular space]

209. Galactitol transport via PEP:Pyr PTS
   galactitol [extracellular space] + Phosphoenolpyruvate [cytosol] → Galactitol 1-phosphate [cytosol] + Pyruvate [cytosol]
   Genes: SAG0074_RS120880 and SAG0074_RS114930 and unknown genes

210. D-galactose transport via ABC system, EC 3.6.3.17
   ATP [cytosol] + D-Galactose [extracellular space] + H2O [cytosol] → ADP [cytosol] + D-Galactose [cytosol] + H+ [cytosol] + phosphate [cytosol]

211. D-glucosamine transport via PEP:Pyr PTS
   D-Glucosamine [extracellular space] + Phosphoenolpyruvate [cytosol] → D-Glucosamine 6-phosphate [cytosol] + Pyruvate [cytosol]
   Genes: unknown gene and SAG0074_RS120880

212. gbbtn[c] ABC transport
   ATP [cytosol] + gamma-butyrobetaine [extracellular space] + H2O [cytosol] → ADP [cytosol] + gamma-butyrobetaine [cytosol] + H+ [cytosol] + phosphate [cytosol]
   Genes: SAG0074_RS114890 and SAG0074_RS114895 and SAG0074_RS114890

213. Glycoaldehydye reversible transport
   glycolaldehyde [extracellular space] ⇌ glycolaldehyde [cytosol]

214. Glucuronate transport in via proton symport glucuronide-conjugate of 3-methoxy-acetaminophen
   glucuronide-conjugate of 3-methoxy-acetaminophen [extracellular space] + H+ [extracellular space] → glucuronide-conjugate of 3-methoxy-acetaminophen [cytosol] + H+ [cytosol]

215. glucuronate transport in via proton symport
   D-glucuronate [extracellular space] + H+ [extracellular space] ⇌ D-glucuronate [cytosol] + H+ [cytosol]

216. D-glucose transport via ABC system, EC 3.6.3.17
   ATP [cytosol] + D-glucose [extracellular space] + H2O [cytosol] → ADP [cytosol] + D-glucose [cytosol] + H+ [cytosol] + phosphate [cytosol]
   Genes: SAG0074_RS115265

217. D-glucose transport via PEP:Pyr PTS
   D-glucose [extracellular space] + Phosphoenolpyruvate [cytosol] → D-Glucose 6-phosphate [cytosol] + Pyruvate [cytosol]
   Genes: (unknown gene and SAG0074_RS120880 and unknown genes or (SAG0074_RS112995 and SAG0074_RS112995)

218. L-glutamine transport via ABC system, EC 3.6.3.21
   ATP [cytosol] + L-glutamine [extracellular space] + H2O [cytosol] → ADP [cytosol] + L-glutamine [cytosol] + H+ [cytosol] + phosphate [cytosol]
   Genes: 1105266.3.282_24.peg

219. Glucuronate transport in via proton symport Galantamine Glucuronide
   Galantamine Glucuronide [extracellular space] + H+ [extracellular space] → Galantamine Glucuronide [cytosol] + H+ [cytosol]

220. beta-glucuronidase reaction product export Galantamine
   Galantamine [cytosol] → Galantamine [extracellular space]

221. L-glutamate transport via proton symport, reversible
   L-glutamate [extracellular space] + H+ [extracellular space] ⇌ L-glutamate [cytosol] + H+ [cytosol]

222. Glycyl-L-asparagine transport via ABC system
   ATP [cytosol] + Glycyl-L-asparagine [extracellular space] + H2O [cytosol] → ADP [cytosol] + Glycyl-L-asparagine [cytosol] + H+ [cytosol] + phosphate [cytosol]
   Genes: SAG0074_RS119825 or (SAG0074_RS119815 or SAG0074_RS121180) or (SAG0074_RS119820 or SAG0074_RS121185) or (SAG0074_RS119805 or SAG0074_RS117580)

223. Glycyl-L-aspartate transport via ABC system
   ATP [cytosol] + Glycyl-L-aspartate [extracellular space] + H2O [cytosol] → ADP [cytosol] + Glycyl-L-aspartate [cytosol] + H+ [cytosol] + phosphate [cytosol]
   Genes: SAG0074_RS119825 or (SAG0074_RS119815 or SAG0074_RS121180) or (SAG0074_RS121185 or SAG0074_RS119820) or (SAG0074_RS119805 or SAG0074_RS117580)

224. Glycine betaine transport via ABC system
   ATP [cytosol] + glycine betaine [extracellular space] + H2O [cytosol] → ADP [cytosol] + glycine betaine [cytosol] + H+ [cytosol] + phosphate [cytosol]
   Genes: (SAG0074_RS114895 and SAG0074_RS114890 and SAG0074_RS114890) or SAG0074_RS118305 or SAG0074_RS0110985 or SAG0074_RS114895

225. glycerol-3-phosphate transport in via proton symport irreversible
   Glycerol 3-phosphate [extracellular space] + H+ [extracellular space] → Glycerol 3-phosphate [cytosol] + H+ [cytosol]
   Genes: SAG0074_RS121385 or WP_000914221.1

226. Gly-Cys ABC transporter
   ATP [cytosol] + Gly-Cys [extracellular space] + H2O [cytosol] → ADP [cytosol] + Gly-Cys [cytosol] + H+ [cytosol] + phosphate [cytosol]
   Genes: SAG0074_RS119825 or (SAG0074_RS119815 or SAG0074_RS121180) or (SAG0074_RS121185 or SAG0074_RS119820) or (SAG0074_RS119805 or SAG0074_RS117580)

227. Glycerol Transport via Channel
   Glycerol [cytosol] ⇌ Glycerol [extracellular space]
   Genes: SAG0074_RS112395 or SAG0074_RS119260

228. Glycyl-L-glutamine transport via ABC system
   ATP [cytosol] + Glycyl-L-glutamine [extracellular space] + H2O [cytosol] → ADP [cytosol] + Glycyl-L-glutamine [cytosol] + H+ [cytosol] + phosphate [cytosol]
   Genes: SAG0074_RS119825 or (SAG0074_RS119815 or SAG0074_RS121180) or (SAG0074_RS119820 or SAG0074_RS121185) or (SAG0074_RS117580 or SAG0074_RS119805)

229. Glycyl-L-glutamate transport via ABC system
   ATP [cytosol] + Glycyl-L-glutamate [extracellular space] + H2O [cytosol] → ADP [cytosol] + Glycyl-L-glutamate [cytosol] + H+ [cytosol] + phosphate [cytosol]
   Genes: SAG0074_RS119825 or (SAG0074_RS119815 or SAG0074_RS121180) or (SAG0074_RS121185 or SAG0074_RS119820) or (SAG0074_RS117580 or SAG0074_RS119805)

230. Transport of Glycylleucine by the Apical Pept1 Amino Acid Transporters
   Glycylleucine [extracellular space] + H+ [extracellular space] → Glycylleucine [cytosol] + H+ [cytosol]
   Genes: SAG0074_RS119825 or (SAG0074_RS119815 or SAG0074_RS121180) or (SAG0074_RS121185 or SAG0074_RS119820) or (SAG0074_RS119805 or SAG0074_RS117580)

231. Glycyl-L-methionine transport via ABC system
   ATP [cytosol] + Glycyl-L-methionine [extracellular space] + H2O [cytosol] → ADP [cytosol] + Glycyl-L-methionine [cytosol] + H+ [cytosol] + phosphate [cytosol]
   Genes: SAG0074_RS119825 or (SAG0074_RS121180 or SAG0074_RS119815) or (SAG0074_RS119820 or SAG0074_RS121185) or (SAG0074_RS119805 or SAG0074_RS117580)

232. Glycyl-L-phenylalanine transport via ABC system
   ATP [cytosol] + Glycylphenylalanine [extracellular space] + H2O [cytosol] → ADP [cytosol] + Glycylphenylalanine [cytosol] + H+ [cytosol] + phosphate [cytosol]
   Genes: SAG0074_RS119825 or (SAG0074_RS121180 or SAG0074_RS119815) or (SAG0074_RS121185 or SAG0074_RS119820) or (SAG0074_RS119805 or SAG0074_RS117580)

233. Glycyl-L-proline transport via ABC system
   ATP [cytosol] + Glycylproline [extracellular space] + H2O [cytosol] → ADP [cytosol] + Glycylproline [cytosol] + H+ [cytosol] + phosphate [cytosol]
   Genes: SAG0074_RS119825 or (SAG0074_RS119815 or SAG0074_RS121180) or (SAG0074_RS119820 or SAG0074_RS121185) or (SAG0074_RS117580 or SAG0074_RS119805)

234. Glycyl-L-tyrosine transport via ABC system
   ATP [cytosol] + Glycyl-L-tyrosine [extracellular space] + H2O [cytosol] → ADP [cytosol] + Glycyl-L-tyrosine [cytosol] + H+ [cytosol] + phosphate [cytosol]
   Genes: SAG0074_RS119825 or (SAG0074_RS119815 or SAG0074_RS121180) or (SAG0074_RS121185 or SAG0074_RS119820) or (SAG0074_RS117580 or SAG0074_RS119805)

235. Glucuronate transport in via proton symport Gemfibrozil 1-O-Beta-Glucuronide
   Gemfibrozil 1-O-Beta-Glucuronide [extracellular space] + H+ [extracellular space] → Gemfibrozil 1-O-Beta-Glucuronide [cytosol] + H+ [cytosol]

236. Glucuronate transport in via proton symport M3 Glucuronide
   M3 Glucuronide [extracellular space] + H+ [extracellular space] → M3 Glucuronide [cytosol] + H+ [cytosol]

237. beta-glucuronidase reaction product export Gemfibrozil M3 (Benzoic Acid Metabolite)
   Gemfibrozil M3 (Benzoic Acid Metabolite) [cytosol] → Gemfibrozil M3 (Benzoic Acid Metabolite) [extracellular space]

238. Glucuronate transport in via proton symport M2 Glucuronide
   M2 Glucuronide [extracellular space] + H+ [extracellular space] → M2 Glucuronide [cytosol] + H+ [cytosol]

239. beta-glucuronidase reaction product export Gemfibrozil M2 (Benzyl Alcohol Metabolite)
   Gemfibrozil M2 (Benzyl Alcohol Metabolite) [cytosol] → Gemfibrozil M2 (Benzyl Alcohol Metabolite) [extracellular space]

240. Glucuronate transport in via proton symport M1 Glucuronide
   M1 Glucuronide [extracellular space] + H+ [extracellular space] → M1 Glucuronide [cytosol] + H+ [cytosol]

241. beta-glucuronidase reaction product export Gemfibrozil M1 (4-Ring Hydroxylated Metabolite)
   Gemfibrozil M1 (4-Ring Hydroxylated Metabolite) [cytosol] → Gemfibrozil M1 (4-Ring Hydroxylated Metabolite) [extracellular space]

242. beta-glucuronidase reaction product export Gemfibrozil
   Gemfibrozil [cytosol] → Gemfibrozil [extracellular space]

243. Glucuronate transport in via proton symport glucuronide-thiomethyl-acetaminophen conjugate
   glucuronide-thiomethyl-acetaminophen conjugate [extracellular space] + H+ [extracellular space] → glucuronide-thiomethyl-acetaminophen conjugate [cytosol] + H+ [cytosol]

244. H2O Transport via Diffusion
   H2O [extracellular space] ⇌ H2O [cytosol]

245. Heme transport via ABC system, EC 3.6.3.41
   ATP [cytosol] + H2O [cytosol] + Protoheme [extracellular space] → ADP [cytosol] + H+ [cytosol] + Protoheme [cytosol] + phosphate [cytosol]

246. Transport of L-Histidine by Y+ Transporter
   L-histidine [cytosol] ⇌ L-histidine [extracellular space]
   Genes: 1105266.3.21_16.peg

247. Hydroxymethylpyrimidine transport via ABC
   4-Amino-5-hydroxymethyl-2-methylpyrimidine [extracellular space] + ATP [cytosol] + H2O [cytosol] → 4-Amino-5-hydroxymethyl-2-methylpyrimidine [cytosol] + ADP [cytosol] + H+ [cytosol] + phosphate [cytosol]
   Genes: 1105266.3.105_28.peg or 1105266.3.106_29.peg or 1105266.3.107_26.peg

248. Glucuronate transport in via proton symport Hesperetin 3 7-Diglucuronide
   H+ [extracellular space] + Hesperetin 3,7-Diglucuronide [extracellular space] → H+ [cytosol] + Hesperetin 3,7-Diglucuronide [cytosol]

249. Glucuronate transport in via proton symport Hesperetin 3-O-Glucuronide 7-Sulfate
   H+ [extracellular space] + Hesperetin 3-O-Glucuronide 7-Sulfate [extracellular space] → H+ [cytosol] + Hesperetin 3-O-Glucuronide 7-Sulfate [cytosol]

250. beta-glucuronidase reaction product export Hesperetin 3-O-Sulfate
   Hesperetin 3-O-Sulfate [cytosol] → Hesperetin 3-O-Sulfate [extracellular space]

251. Glucuronate transport in via proton symport Hesperetin 7-O-Glucuronide 3-Sulfate
   H+ [extracellular space] + Hesperetin 7-O-Glucuronide 3-Sulfate [extracellular space] → H+ [cytosol] + Hesperetin 7-O-Glucuronide 3-Sulfate [cytosol]

252. beta-glucuronidase reaction product export Hesperetin 7-O-Sulfate
   Hesperetin 7-O-Sulfate [cytosol] → Hesperetin 7-O-Sulfate [extracellular space]

253. beta-glucuronidase reaction product export Hesperetin
   Hesperetin [cytosol] → Hesperetin [extracellular space]

254. Glucuronate transport in via proton symport ibuprofen acyl glucuronide
   H+ [extracellular space] + ibuprofen acyl glucuronide [extracellular space] → H+ [cytosol] + ibuprofen acyl glucuronide [cytosol]

255. beta-glucuronidase reaction product export ibuprofen-S
   ibuprofen-S [cytosol] → ibuprofen-S [extracellular space]

256. L-isoleucine transport via ABC system
   ATP [cytosol] + H2O [cytosol] + L-isoleucine [extracellular space] → ADP [cytosol] + H+ [cytosol] + L-isoleucine [cytosol] + phosphate [cytosol]
   Genes: 1105266.3.387_24.peg or 1105266.3.388_25.peg or 1105266.3.389_26.peg or 1105266.3.390_23.peg or 1105266.3.391_22.peg

257. L-isoleucine reversible transport via proton symport
   H+ [extracellular space] + L-isoleucine [extracellular space] ⇌ H+ [cytosol] + L-isoleucine [cytosol]
   Genes: SAG0074_RS113970 or SAG0074_RS119355

258. Transport of L-Isoleucine  via Sodium Symport
   L-isoleucine [extracellular space] + Sodium [extracellular space] → L-isoleucine [cytosol] + Sodium [cytosol]
   Genes: 1105266.3.442_27.peg

259. Glucuronate transport in via proton symport Indomethacin Glucuronide
   H+ [extracellular space] + Indomethacin Glucuronide [extracellular space] → H+ [cytosol] + Indomethacin Glucuronide [cytosol]

260. beta-glucuronidase reaction product export Indomethacin
   Indomethacin [cytosol] → Indomethacin [extracellular space]

261. Glucuronate transport in via proton symport Indanyl Glucuronide M1
   H+ [extracellular space] + Indanyl Glucuronide M1 [extracellular space] → H+ [cytosol] + Indanyl Glucuronide M1 [cytosol]

262. beta-glucuronidase reaction product export Indinavir
   Indinavir [cytosol] → Indinavir [extracellular space]

263. Glucuronate transport in via proton symport Isosorbide 5-Mononitrate 2-Beta-D-Glucuronide
   H+ [extracellular space] + Isosorbide 5-Mononitrate 2-Beta-D-Glucuronide [extracellular space] → H+ [cytosol] + Isosorbide 5-Mononitrate 2-Beta-D-Glucuronide [cytosol]

264. beta-glucuronidase reaction product export Isosorbide 5-Mononitrate
   Isosorbide 5-Mononitrate [cytosol] → Isosorbide 5-Mononitrate [extracellular space]

265. Glucuronate transport in via proton symport Ketoprofen Glucuronide
   H+ [extracellular space] + Ketoprofen Glucuronide [extracellular space] → H+ [cytosol] + Ketoprofen Glucuronide [cytosol]

266. beta-glucuronidase reaction product export Ketoprofen (2-(3-Benzoylphenyl)Propionic Acid)
   Ketoprofen (2-(3-Benzoylphenyl)Propionic Acid) [cytosol] → Ketoprofen (2-(3-Benzoylphenyl)Propionic Acid) [extracellular space]

267. L-leucine transport via ABC system
   ATP [cytosol] + H2O [cytosol] + L-leucine [extracellular space] → ADP [cytosol] + H+ [cytosol] + L-leucine [cytosol] + phosphate [cytosol]
   Genes: 1105266.3.387_24.peg or 1105266.3.388_25.peg or 1105266.3.389_26.peg or 1105266.3.390_23.peg or 1105266.3.391_22.peg

268. L-leucine reversible transport via proton symport
   H+ [extracellular space] + L-leucine [extracellular space] ⇌ H+ [cytosol] + L-leucine [cytosol]
   Genes: SAG0074_RS119355 or SAG0074_RS113970

269. Transport of L-Leucine via Sodium Symport
   L-leucine [extracellular space] + Sodium [extracellular space] → L-leucine [cytosol] + Sodium [cytosol]
   Genes: 1105266.3.442_27.peg

270. beta-glucuronidase reaction product export Losartan-E3174/ losartan-M6
   Losartan-E3174/ losartan-M6 [cytosol] → Losartan-E3174/ losartan-M6 [extracellular space]

271. Glucuronate transport in via proton symport Losartan-N1-glucuronide
   H+ [extracellular space] + Losartan-N1-glucuronide [extracellular space] → H+ [cytosol] + Losartan-N1-glucuronide [cytosol]

272. Glucuronate transport in via proton symport Losartan-M4 (glucuronide derivative)
   H+ [extracellular space] + Losartan-M4 (glucuronide derivative) [extracellular space] → H+ [cytosol] + Losartan-M4 (glucuronide derivative) [cytosol]

273. Glucuronate transport in via proton symport Losartan-N2-glucuronide / Losartan-M7
   H+ [extracellular space] + Losartan-N2-glucuronide / Losartan-M7 [extracellular space] → H+ [cytosol] + Losartan-N2-glucuronide / Losartan-M7 [cytosol]

274. beta-glucuronidase reaction product export Losartan
   Losartan [cytosol] → Losartan [extracellular space]

275. L-lysine reversible transport via proton symport
   H+ [extracellular space] + L-lysine [extracellular space] ⇌ H+ [cytosol] + L-lysine [cytosol]
   Genes: 1105266.3.364_25.peg

276. L-Lactate Reversible Transport via Proton Symport
   H+ [extracellular space] + L-lactate [extracellular space] ⇌ H+ [cytosol] + L-lactate [cytosol]

277. maltohexaose transport via ABC system
   ATP [cytosol] + H2O [cytosol] + Maltohexaose [extracellular space] → ADP [cytosol] + H+ [cytosol] + Maltohexaose [cytosol] + phosphate [cytosol]
   Genes: SAG0074_RS121410 or SAG0074_RS121415 or SAG0074_RS121405

278. Maltotriose transport via ABC system, EC 3.6.3
   ATP [cytosol] + H2O [cytosol] + maltotriose [extracellular space] → ADP [cytosol] + H+ [cytosol] + maltotriose [cytosol] + phosphate [cytosol]
   Genes: SAG0074_RS121405 and SAG0074_RS121415 and unknown gene and SAG0074_RS121410

279. maltose transport via ABC system, EC 3.6.3.19
   ATP [cytosol] + H2O [cytosol] + Maltose [extracellular space] → ADP [cytosol] + H+ [cytosol] + Maltose [cytosol] + phosphate [cytosol]
   Genes: SAG0074_RS115265 or (SAG0074_RS121410 and SAG0074_RS121405 and SAG0074_RS121415)

280. maltose transport via PEP:Pyr PTS
   Maltose [extracellular space] + Phosphoenolpyruvate [cytosol] → Maltose 6-phosphate [cytosol] + Pyruvate [cytosol]
   Genes: unknown gene and SAG0074_RS112995 and SAG0074_RS120880 and SAG0074_RS112995

281. D-mannose transport via PEP:Pyr PTS
   D-Mannose [extracellular space] + Phosphoenolpyruvate [cytosol] → D-Mannose 6-phosphate [cytosol] + Pyruvate [cytosol]
   Genes: (SAG0074_RS116360 or SAG0074_RS112940) or (SAG0074_RS116370 and SAG0074_RS116365 and SAG0074_RS120880 and SAG0074_RS116370 and unknown gene)

282. Glucuronate transport in via proton symport Midazolam-glucuronide
   H+ [extracellular space] + Midazolam-Glucuronide [extracellular space] → H+ [cytosol] + Midazolam-Glucuronide [cytosol]

283. Glucuronate transport in via proton symport Midazolam Glucuronide
   H+ [extracellular space] + Midazolam Glucuronide [extracellular space] → H+ [cytosol] + Midazolam Glucuronide [cytosol]

284. beta-glucuronidase reaction product export Midazolam
   Midazolam [cytosol] → Midazolam [extracellular space]

285. L-methionyl-L-alanine transport via ABC system
   ATP [cytosol] + H2O [cytosol] + L-methionyl-L-alanine [extracellular space] → ADP [cytosol] + H+ [cytosol] + L-methionyl-L-alanine [cytosol] + phosphate [cytosol]
   Genes: SAG0074_RS119825 or (SAG0074_RS119815 or SAG0074_RS121180) or (SAG0074_RS119820 or SAG0074_RS121185) or (SAG0074_RS117580 or SAG0074_RS119805)

286. D-methionine transport via ABC system
   ATP [cytosol] + H2O [cytosol] + D-Methionine [extracellular space] → ADP [cytosol] + H+ [cytosol] + D-Methionine [cytosol] + phosphate [cytosol]
   Genes: unknown gene and (SAG0074_RS120655 or SAG0074_RS119330 or SAG0074_RS117620) and (SAG0074_RS120650 or SAG0074_RS119345)

287. L-methionine S-oxide transport via ABC system
   ATP [cytosol] + H2O [cytosol] + L-Methionine Sulfoxide [extracellular space] → ADP [cytosol] + H+ [cytosol] + L-Methionine Sulfoxide [cytosol] + phosphate [cytosol]
   Genes: unknown gene and (SAG0074_RS119330 or SAG0074_RS120655 or SAG0074_RS117620) and (SAG0074_RS119345 or SAG0074_RS120650)

288. L-methionine R-oxide transport via ABC system
   ATP [cytosol] + H2O [cytosol] + L-methionine-R-sulfoxide [extracellular space] → ADP [cytosol] + H+ [cytosol] + L-methionine-R-sulfoxide [cytosol] + phosphate [cytosol]
   Genes: (SAG0074_RS119330 or SAG0074_RS120655 or SAG0074_RS117620) and unknown gene and (SAG0074_RS120650 or SAG0074_RS119345)

289. L-methionine transport via ABC system
   ATP [cytosol] + H2O [cytosol] + L-methionine [extracellular space] → ADP [cytosol] + H+ [cytosol] + L-methionine [cytosol] + phosphate [cytosol]
   Genes: 1105266.3.165_25.peg or 1105266.3.167_23.peg or 1105266.3.1886_23.peg or 1105266.3.1904_23.peg or 1105266.3.438_28.peg or 1105266.3.439_27.peg or 1105266.3.440_26.peg or 1105266.3.610_23.peg or 1105266.3.812_25.peg

290. Glucuronate transport in via proton symport Misonidazole Glucuronide
   H+ [extracellular space] + Misonidazole Glucuronide [extracellular space] → H+ [cytosol] + Misonidazole Glucuronide [cytosol]

291. beta-glucuronidase reaction product export Misonidazole
   Misonidazole [cytosol] → Misonidazole [extracellular space]

292. Menaquinone secretion (menaquinone 7)
   Menaquinone 7 [extracellular space] → Menaquinone 7 [cytosol]

293. mannitol transport via PEP:Pyr PTS
   D-Mannitol [extracellular space] + Phosphoenolpyruvate [cytosol] → D-Mannitol 1-phosphate [cytosol] + Pyruvate [cytosol]
   Genes: unknown genes and SAG0074_RS120880

294. manganese transport via ABC system, EC 3.6.3.35
   ATP [cytosol] + H2O [cytosol] + Mn2+ [extracellular space] → ADP [cytosol] + H+ [cytosol] + Mn2+ [cytosol] + phosphate [cytosol]
   Genes: SAG0074_RS114070 and SAG0074_RS114060 and unknown gene and SAG0074_RS114065

295. manganese transport in via proton symport
   H+ [extracellular space] + Mn2+ [extracellular space] → H+ [cytosol] + Mn2+ [cytosol]
   Genes: SAG0074_RS111440 or SAG0074_RS120510

296. Glucuronate transport in via proton symport Morphine 3-Glucuronide
   H+ [extracellular space] + Morphine 3-Glucuronide [extracellular space] → H+ [cytosol] + Morphine 3-Glucuronide [cytosol]

297. Glucuronate transport in via proton symport Morphine 6-Glucuronide
   H+ [extracellular space] + Morphine 6-Glucuronide [extracellular space] → H+ [cytosol] + Morphine 6-Glucuronide [cytosol]

298. beta-glucuronidase reaction product export Morphine
   Morphine [cytosol] → Morphine [extracellular space]

299. Glucuronate transport in via proton symport Metronidazole Beta-D-Glucuronide
   H+ [extracellular space] + Metronidazole Beta-D-Glucuronide [extracellular space] → H+ [cytosol] + Metronidazole Beta-D-Glucuronide [cytosol]

300. beta-glucuronidase reaction product export Metronidazole
   Metronidazole [cytosol] → Metronidazole [extracellular space]

301. Nicotinic acid transport in via ABC transporter
   ATP [cytosol] + H2O [cytosol] + Nicotinate [extracellular space] → ADP [cytosol] + H+ [cytosol] + Nicotinate [cytosol] + phosphate [cytosol]
   Genes: 1105266.3.410.peg

Subsystem: Transport, extracellular